Cofactor and Prosthetic Group Metabolism in an organism or community that the file does not name
Subsystem of SRR9274990.asm1 (Gibbons-Lab/2021_microbiome_course_data), a genome-scale metabolic model of an organism or community that the file does not name. It holds 16 reactions and 15 genes.
The model file names no subsystems; reactions are grouped by the subsystem or pathway that their identifiers have in BiGG, VMH, KEGG or MetaCyc, so a group may be only a fragment of its pathway.

1. 4-(cytidine 5'-diphospho)-2-C-methyl-D-erythritol kinase
   4-(cytidine 5'-diphospho)-2-C-methyl-D-erythritol + ATP → 2-phospho-4-(cytidine 5'-diphospho)-2-C-methyl-D-erythritol + ADP + H+  (cytosol)
   Genes: k141_44_3

2. Dephospho-CoA kinase
   ATP + Dephospho-CoA → ADP + CoA + H+  (cytosol)
   Genes: k141_28_182

3. ATP:GTP 3'-diphosphotransferase, EC 2.7.6.5
   ATP + GTP → AMP + Guanosine 3'-diphosphate 5'-triphosphate + H+  (cytosol)
   Genes: k141_24_43 or k141_65_14

4. Hydroxymethylpyrimidine kinase (ATP)
   4-Amino-5-hydroxymethyl-2-methylpyrimidine + ATP → 4-Amino-2-methyl-5-phosphomethylpyrimidine + ADP + H+  (cytosol)
   Genes: k141_12_68

5. Lipoate-ATP adenylate transferase
   ATP + H+ + Lipoate → Lipoyl-AMP + Diphosphate  (cytosol)
   Genes: k141_42_12

6. NAD kinase
   ATP + NAD+ → ADP + NADP+ + H+  (cytosol)
   Genes: k141_28_130

7. Pyridoxal kinase
   ATP + Pyridoxal → ADP + Pyridoxal 5'-phosphate + H+  (cytosol)
   Genes: k141_12_68

8. Riboflavin kinase
   ATP + Riboflavin C17H20N4O6 → ADP + FMN C17H19N4O9P + H+  (cytosol)
   Genes: k141_41_10

9. FMN adenylyltransferase
   ATP + FMN C17H19N4O9P + H+ → FAD + Diphosphate  (cytosol)
   Genes: k141_41_10

10. Staphyloferrin A Mediated Iron Acquisition
   Fe2+ + Staphyloferrin A ⇌ Iron bound extracellular staphyloferrin A  (extracellular space)
   Genes: k141_28_178

11. Staphyloferrin B Mediated Iron Acquisition
   Fe2+ + Staphyloferrin B ⇌ Iron bound extracellular staphyloferrin B  (extracellular space)
   Genes: k141_28_178

12. Hydrogen peroxide reductase (thioredoxin), EC 1.11.1.15, 1.11.1.16
   Hydrogen peroxide + Reduced thioredoxin → 2 H2O + Oxidized thioredoxin  (cytosol)
   Genes: k141_30_27 or k141_42_4 or k141_44_49 or (k141_42_4 and k141_44_49)

13. Thiazole phosphate synthesis
   ATP + L-Cysteine + 1-deoxy-D-xylulose 5-phosphate + L-Tyrosine → 4-Hydroxy-benzyl alcohol + 4-Methyl-5-(2-phosphoethyl)-thiazole + L-Alanine + AMP + CO2 + H2O + Diphosphate + H+  (cytosol)
   Genes: k141_24_71

14. Glycine-cleavage complex
   GcvH N6-(lipoyl)lysine + Glycine + H+ → CO2 + S-Aminomethyldihydrolipoylprotein (gcvH)  (cytosol)
   Genes: k141_42_8

15. Glycine cleavage complex
   S-Aminomethyldihydrolipoylprotein (gcvH) + 5,6,7,8-Tetrahydrofolate → Dihydrolipolprotein (gcvH) + 5,10-Methylenetetrahydrofolate + Ammonium  (cytosol)
   Genes: k141_42_8

16. Glycine-cleavage complex
   Dihydrolipolprotein (gcvH) + NAD+ ⇌ GcvH N6-(lipoyl)lysine + H+ + NADH  (cytosol)
   Genes: k141_28_98 and k141_42_8